One subsystem of Oscillatoria-nigro-viridis (paromita98/RECONSTRUCTION-OF-GENOME-SCALE-METABOLIC-MODEL), a genome-scale metabolic model of an organism or community that the file does not name: 4 reactions and 10 genes.

1. Ferrocytochrome-c:oxygen oxidoreductase, EC 1.9.3.1
   4 H+ + O2 + 4 Cytochrome c2+ -> 2 H2O + 4 Cytochrome c3+  (cytosol)
   Genes: (NC_019729_1_1496171_1494540 or NC_019729_1_3083782_3085575) and NC_019729_1_3082705_3083574

2. quinone reductase, EC 1.6.5.2
   H+ + NADH + Menaquinone 7 -> NAD + mql7  (cytosol)

3. NADH:ubiquinone oxidoreductase, EC 1.6.5.9
   H+ + NADH + Q -> NAD + QH2  (cytosol)
   Genes: NC_019729_1_1164021_1166006 and (NC_019729_1_1166583_1168010 or NC_019729_1_2394053_2395201 or NC_019729_1_2846212_2847381 or NC_019729_1_6178869_6177652) and NC_019729_1_1679127_1680374 and NC_019729_1_1744823_1743912

4. quinone reductase, EC 1.6.5.2
   H+ + NADH + 2-Demethylmenaquinone 8 -> NAD + 2-Demethylmenaquinol 8  (cytosol)

Subsystem: Fe(II) oxidation